# Peroxisome - Dehalococcoides mccartyi BTF08
KEGG pathway dmc04146
Organism: Dehalococcoides mccartyi BTF08 (Prokaryotes > Bacteria > Chloroflexota > Dehalococcoides)
The steps and any description are KEGG's general ones. This genome's genes are matched to them by orthology.
Class: Cellular Processes > Transport and catabolism

[Genes]
  faa (btf_842): long-chain-fatty-acid--CoA ligase [K01897; EC 6.2.1.3]
  lcfB (btf_987): long-chain-fatty-acid--CoA ligase [K01897; EC 6.2.1.3]
  sodA (btf_852): iron/manganese superoxide dismutase [K04564; EC 1.15.1.1]
